Exchange/demand reaction in Staphylococcus aureus M0077
Subsystem of AGORA2 Staphylococcus aureus M0077, a genome-scale metabolic model of Staphylococcus aureus M0077, version 2.01. It holds 183 reactions and 112 genes.

- ATP + Water => ADP + proton + hydrogenphosphate in the cytosol. Demand for ATP, Cytosolic, no gene assigned.
- => DNA replication in the cytosol. DNA replication, encoded by UG1_RS06840 and UG1_RS15080 and UG1_RS14200 and UG1_RS12725 and UG1_RS12640 and unknown gene and UG1_RS09015 and UG1_RS12535 and UG1_RS16330 and UG1_RS13240 and UG1_RS15170 and UG1_RS06865 and UG1_RS14195 and UG1_RS06845 and UG1_RS13810 and UG1_RS06860 and UG1_RS16325 and (UG1_RS08555 or UG1_RS17385 or UG1_RS10795) and UG1_RS13245 and UG1_RS08975 and unknown gene and UG1_RS14645 and UG1_RS14525.
- => Protein biosynthesis in the cytosol. Protein biosynthesis, encoded by UG1_RS12590 and UG1_RS14860 and UG1_RS04560 and UG1_RS09350 and UG1_RS04480 and UG1_RS04530 and UG1_RS04500 and UG1_RS04545 and UG1_RS09655 and UG1_RS04520 and UG1_RS04550 and UG1_RS09275 and UG1_RS04575 and UG1_RS14805 and UG1_RS17500 and UG1_RS12550 and UG1_RS04475 and UG1_RS04490 and UG1_RS04510 and UG1_RS04455 and UG1_RS04405 and UG1_RS14640 and UG1_RS09320 and UG1_RS16300 and UG1_RS14590 and UG1_RS09045 and UG1_RS09315 and UG1_RS04495 and UG1_RS04450 and (UG1_RS0103295 or UG1_RS09180) and UG1_RS09325 and UG1_RS04555 and UG1_RS15300 and (UG1_RS13155 or UG1_RS04505) and UG1_RS08560 and UG1_RS04565 and UG1_RS04540 and UG1_RS04445 and unknown gene and UG1_RS14935 and UG1_RS04435 and UG1_RS04535 and UG1_RS11470 and UG1_RS04410 and UG1_RS04570 and UG1_RS12440 and UG1_RS12755 and UG1_RS16310 and UG1_RS09140 and UG1_RS12160 and UG1_RS15250 and UG1_RS12840 and UG1_RS06835 and unknown gene and UG1_RS14865 and UG1_RS12105 and UG1_RS15060 and UG1_RS15445 and UG1_RS16305 and UG1_RS09265 and UG1_RS15055 and UG1_RS09355 and UG1_RS15075 and unknown gene and UG1_RS12155 and UG1_RS08550 and UG1_RS14985 and UG1_RS12675 and UG1_RS04485 and UG1_RS06880 and (UG1_RS13150 or UG1_RS14470 or UG1_RS18185) and UG1_RS04515 and UG1_RS12660 and UG1_RS06910 and UG1_RS14945 and UG1_RS04525 and UG1_RS13720.
- => RNA transcription in the cytosol. RNA transcription, encoded by UG1_RS06940 and UG1_RS12670 and UG1_RS04440 and unknown gene and UG1_RS13735 and UG1_RS06830 and UG1_RS06935 and UG1_RS09340 and UG1_RS12805 and unknown gene and UG1_RS14520 and UG1_RS12635 and UG1_RS09335.
Boundary reactions, cytosol, leaves the system: 4-Hydroxy-benzyl alcohol; 5-deoxyribose; 5-Methylthio-D-ribose; S-Adenosyl-4-methylthio-2-oxobutanoate; Hydroquinone; Sodium; Biotin; 5-Deoxyadenosine; teichuronic acid (GlcA + GalNac, 45 repeating unit).
Boundary reactions, cytosol, both ways: 4,5-dihydroxy-2,3-pentanedione; Produced biomass; Peptidoglycan polymer (n-1 subunits); Sulfur.
Boundary reactions, extracellular space, both ways: 2-Oxobutanoate; 5-Aminosalicylic Acid (Mesalamine); 7-Aminoclonazepam; Acetate; N-Acetyl-5-Aminosalicylic Acid; Acetaldehyde; N-acetyl-D-glucosamine; N-Acetylisoniazid; N-acetylneuraminate; (R)-Acetoin; Adenine; Adenosine; Adenosylcobalamin; 2-Oxoglutarate; D-alanine; L-alanine; L-alanyl-L-aspartate; L-alanyl-L-glutamine; L-alanyl-L-glutamate; L-alanylglycine; L-alanyl-L-histidine; L-alanyl-L-leucine; L-alanyl-L-threonine; 7-Amino Nitrozepam; L-arabinose; Arbutin; L-arginine; Arsenobetaine; arsenite; arsenate; L-aspartate; Biotin; benzoate; Benzamide; calcium(2+); Cob(I)alamin; Cadmium; L-cysteinylglycine; Chloramphenicol; Choline; Choline sulfate; Citrate; Chloride; Carbon dioxide; Co2+; L-Carnitine; crotonobetaine; Cu2+; L-cysteine; Cytidine; Clonazepam; 2-deoxyadenosine; Deoxycytidine; Gemcitabine; 2,2-Difluorodeoxyuridine; Deoxyguanosine; Diacetyl; Deoxyinosine; 2-deoxy-D-ribose; Deoxyuridine; Ethanol; formaldehyde; Fe2+; Fe3+; Ferrichrome; Folate; Formate; D-Fructose; L-Fucose 1-phosphate; D-Glucose 6-phosphate; D-Galactose; galactitol; D-Glucosamine; gamma-butyrobetaine; D-glucose; D-gluconate; L-glutamine; L-glutamate; Glycine; Glycyl-L-asparagine; Glycyl-L-aspartate; glycine betaine; Glycerol; Glycerol 3-phosphate; Gly-Cys; Glycyl-L-glutamine; Glycyl-L-glutamate; Glycylleucine; Glycyl-L-methionine; Glycylphenylalanine; Glycylproline; Glycyl-L-tyrosine; proton; Water; Hydrogen sulfide; Hg2+; L-histidine; L-isoleucine; Inosine; Isoniazid; potassium; D-lactate; L-lactate; Lactose; L-leucine; L-lysine; L-malate; Maltose; Maltohexaose; maltotriose; D-Mannose; D-Mannose 6-phosphate; methanol; D-Methionine; L-methionine; L-methionyl-L-alanine; L-methionine-R-sulfoxide; L-Methionine Sulfoxide; magnesium; Mn2+; D-Mannitol; Menaquinone 7; Menaquinone 8; Sodium; Nicotinate; Nicotinamide; Nitrosochloramphenicol; Ammonium; nickel; Nitrite; Nitrate; Nitrazepam, Benzalin, Neozepam; O2; Ornithine; Lead; Protoheme; hydrogenphosphate; Pimelate; (R)-Pantothenate; Diphosphate; L-proline; Putrescine; R406; R788 (Fostamatinib); D-ribose; Riboflavin; Salicin; D-glucitol; D-serine; L-serine.
Boundary reactions, extracellular space, both ways: Siroheme; sulfate; Spermidine; Succinate; Sucrose; Thiamin; Thymidine; trimethylamine; Trimethylamine N-oxide; Trehalose; uracil; Urea; Uridine; L-valine; Xanthine; Zinc.

Genes: UG1_RS06840, UG1_RS15080, UG1_RS14200, UG1_RS12725, UG1_RS12640, UG1_RS09015, UG1_RS12535, UG1_RS16330, UG1_RS13240, UG1_RS15170, UG1_RS06865, UG1_RS14195, UG1_RS06845, UG1_RS13810, UG1_RS06860, UG1_RS16325, UG1_RS08555, UG1_RS17385, UG1_RS10795, UG1_RS13245, UG1_RS08975, UG1_RS14645, UG1_RS14525, UG1_RS12590, UG1_RS14860, UG1_RS04560, UG1_RS09350, UG1_RS04480, UG1_RS04530, UG1_RS04500, UG1_RS04545, UG1_RS09655, UG1_RS04520, UG1_RS04550, UG1_RS09275, UG1_RS04575, UG1_RS14805, UG1_RS17500, UG1_RS12550, UG1_RS04475, UG1_RS04490, UG1_RS04510, UG1_RS04455, UG1_RS04405, UG1_RS14640, UG1_RS09320, UG1_RS16300, UG1_RS14590, UG1_RS09045, UG1_RS09315, UG1_RS04495, UG1_RS04450, UG1_RS0103295, UG1_RS09180, UG1_RS09325, UG1_RS04555, UG1_RS15300, UG1_RS13155, UG1_RS04505, UG1_RS08560, UG1_RS04565, UG1_RS04540, UG1_RS04445, UG1_RS14935, UG1_RS04435, UG1_RS04535, UG1_RS11470, UG1_RS04410, UG1_RS04570, UG1_RS12440, UG1_RS12755, UG1_RS16310, UG1_RS09140, UG1_RS12160, UG1_RS15250, UG1_RS12840, UG1_RS06835, UG1_RS14865, UG1_RS12105, UG1_RS15060, UG1_RS15445, UG1_RS16305, UG1_RS09265, UG1_RS15055, UG1_RS09355, UG1_RS15075, UG1_RS12155, UG1_RS08550, UG1_RS14985, UG1_RS12675, UG1_RS04485, UG1_RS06880, UG1_RS13150, UG1_RS14470, UG1_RS18185, UG1_RS04515, UG1_RS12660, UG1_RS06910, UG1_RS14945, UG1_RS04525, UG1_RS13720, UG1_RS06940, UG1_RS12670, UG1_RS04440, UG1_RS13735, UG1_RS06830, UG1_RS06935, UG1_RS09340, UG1_RS12805, UG1_RS14520, UG1_RS12635, UG1_RS09335